Cardiolipin Biosynthesis CL(18:1(9Z)/18:1(11Z)/22:5(4Z,7Z,10Z,13Z,16Z)/22:5(7Z,10Z,13Z,16Z,19Z)) (SMP0079217, PW080233)

Organism: Bos taurus
Category: Metabolite Pathway / Metabolic
Propagated by homology from SMP0029019

Description
Cardiolipin (CL) is an important component of the inner mitochondrial membrane where it constitutes about 20% of the total lipid composition. It is essential for the optimal function of numerous enzymes that are involved in mitochondrial energy metabolism. (Wikipedia) Cardiolipin biosynthesis occurs mainly in the mitochondria, but there also exists an alternative synthesis route for CDP-diacylglycerol that takes place in the endoplasmic reticulum. This second route may supplement this pathway. All membrane-localized enzymes are coloured dark green in the image. First, dihydroxyacetone phosphate (or glycerone phosphate) from glycolysis is used by the cytosolic enzyme glycerol-3-phosphate dehydrogenase [NAD(+)] to synthesize sn-glycerol 3-phosphate. Second, the mitochondrial outer membrane enzyme glycerol-3-phosphate acyltransferase esterifies an acyl-group to the sn-1 position of sn-glycerol 3-phosphate to form 1-acyl-sn-glycerol 3-phosphate (lysophosphatidic acid or LPA). Third, the enzyme 1-acyl-sn-glycerol-3-phosphate acyltransferase converts LPA into phosphatidic acid (PA or 1,2-diacyl-sn-glycerol 3-phosphate) by esterifying an acyl-group to the sn-2 position of the glycerol backbone. PA is then transferred to the inner mitochondrial membrane to continue cardiolipin synthesis. Fourth, magnesium-dependent phosphatidate cytidylyltransferase catalyzes the conversion of PA into CDP-diacylglycerol. Fifth, CDP-diacylglycerol--glycerol-3-phosphate 3-phosphatidyltransferase synthesizes phosphatidylglycerophosphate (PGP). Sixth, phosphatidylglycerophosphatase and protein-tyrosine phosphatase dephosphorylates PGP to form phosphatidylglycerol (PG). Last, cardiolipin synthase catalyzes the synthesis of cardiolipin by transferring a phosphatidyl group from a second CDP-diacylglycerol to PG. It requires a divalent metal cation cofactor.

Reactions and transport
1. NADH + Dihydroxyacetone phosphate + Hydrogen Ion => NAD + Glycerol 3-phosphate; enzyme: Glycerol-3-phosphate dehydrogenase [NAD(+)], cytoplasmic (GPD1)
2. Oleoyl-CoA + Glycerol 3-phosphate => Coenzyme A + LPA(18:1(9Z)/0:0); enzyme: Dihydroxyacetone phosphate acyltransferase (GNPAT)
3. LPA(18:1(9Z)/0:0) + cis-Vaccenoyl-CoA => Coenzyme A + PA(18:1(9Z)/18:1(11Z)); enzyme: 1-acyl-sn-glycerol-3-phosphate acyltransferase delta (AGPAT4)
4. Transport: PA(18:1(9Z)/18:1(11Z)) [Mitochondrial Outer Membrane] => PA(18:1(9Z)/18:1(11Z)) [Mitochondrial Inner Membrane]
5. Cytidine triphosphate + PA(18:1(9Z)/18:1(11Z)) => CDP-DG(18:1(9Z)/18:1(11Z)) + Pyrophosphate; enzyme: Phosphatidate cytidylyltransferase 2 (CDS2); EC 2.7.7.41
6. CDP-DG(18:1(9Z)/18:1(11Z)) + Glycerol 3-phosphate => Cytidine monophosphate + PGP(18:1(9Z)/18:1(11Z)); enzyme: CDP-diacylglycerol--glycerol-3-phosphate 3-phosphatidyltransferase, mitochondrial (PGS1); EC 2.7.8.5
7. Water + PGP(18:1(9Z)/18:1(11Z)) => PG(18:1(9Z)/18:1(11Z)) + Phosphate; enzyme: Protein tyrosine phosphatase, mitochondrial 1 (PTPMT1)
8. PG(18:1(9Z)/18:1(11Z)) + CDP-DG(22:5(4Z,7Z,10Z,13Z,16Z)/22:5(7Z,10Z,13Z,16Z,19Z)) => Cytidine monophosphate + CL(18:1(9Z)/18:1(11Z)/22:5(4Z,7Z,10Z,13Z,16Z)/22:5(7Z,10Z,13Z,16Z,19Z)); enzyme: CRLS1 protein (CRLS1)

Linked pathways
Glycolysis via Dihydroxyacetone phosphate

Proteins
Glycerol-3-phosphate dehydrogenase [NAD(+)], cytoplasmic (GPD1, Q5EA88); Phosphatidate cytidylyltransferase 2 (CDS2, A0JNC1); Dihydroxyacetone phosphate acyltransferase (GNPAT, A4IF87); CDP-diacylglycerol--glycerol-3-phosphate 3-phosphatidyltransferase, mitochondrial (PGS1, Q2KJ28); CRLS1 protein (CRLS1, A5PJS7); Protein tyrosine phosphatase, mitochondrial 1 (PTPMT1, Q2NKZ7); 1-acyl-sn-glycerol-3-phosphate acyltransferase delta (AGPAT4, Q5E9R2)

Metabolites
CDP-DG(18:1(9Z)/18:1(11Z)); CDP-DG(22:5(4Z,7Z,10Z,13Z,16Z)/22:5(7Z,10Z,13Z,16Z,19Z)); CL(18:1(9Z)/18:1(11Z)/22:5(4Z,7Z,10Z,13Z,16Z)/22:5(7Z,10Z,13Z,16Z,19Z)); Coenzyme A; Cytidine monophosphate; Cytidine triphosphate; Dihydroxyacetone phosphate; Glycerol 3-phosphate; Hydrogen Ion; LPA(18:1(9Z)/0:0); NAD; NADH; Oleoyl-CoA; PA(18:1(9Z)/18:1(11Z)); PG(18:1(9Z)/18:1(11Z)); PGP(18:1(9Z)/18:1(11Z)); Phosphate; Pyrophosphate; Water; cis-Vaccenoyl-CoA

References
PMID 22409430, PMID 16305752, PMID 19393038